One subsystem of AGORA2 Escherichia coli TW11039, a genome-scale metabolic model of Escherichia coli TW11039, version 2.01: 8 reactions and 14 genes.

1. (5-Glutamyl)-peptide:amino-acid 5-glutamyltransferase, EC 2.3.2.2
   L-3-Cyanoalanine + L-glutamate + H+ <-> gamma-Glutamyl-beta-cyanoalanine + H2O  (cytosol)
   Genes: ECTW11039_RS04215

2. (5-Glutamyl)-peptide:amino-acid 5-glutamyltransferase, EC 2.3.2.2
   L-3-Cyanoalanine + L-glutamate + 2 H+ -> gamma-Glutamyl-3-aminopropiononitrile + CO2 + H2O  (cytosol)
   Genes: ECTW11039_RS04215

3. Alanyl Aminopeptidase (Cys-Gly), EC 3.4.11.1, 3.4.11.2, 3.4.11.23, 3.4.13.-, 3.4.13.18
   L-cysteinylglycine + H2O -> L-cysteine + Glycine  (cytosol)
   Genes: ECTW11039_RS23705 or ECTW11039_RS00195 or ECTW11039_RS09985 or ECTW11039_RS19335 or ECTW11039_RS23220 or (ECTW11039_RS19955 or ECTW11039_RS0126935) or ECTW11039_RS08980 or (ECTW11039_RS24900 or ECTW11039_RS0126935 or ECTW11039_RS19955)

4. Gamma-Glutamylcysteine Synthetase, EC 6.3.2.2
   ATP + L-cysteine + L-glutamate -> ADP + gamma-L-Glutamyl-L-cysteine + H+ + phosphate  (cytosol)
   Genes: ECTW11039_RS08400

5. Glutathione Synthetase, EC 6.3.2.3
   ATP + gamma-L-Glutamyl-L-cysteine + Glycine -> ADP + Reduced glutathione + H+ + phosphate  (cytosol)
   Genes: ECTW11039_RS07030

6. Glutathione Peroxidase, EC 1.11.1.9
   2 Reduced glutathione + Hydrogen peroxide -> Oxidized glutathione + 2 H2O  (cytosol)
   Genes: ECTW11039_RS13895

7. glutathione disulfide reductase, EC 1.8.1.7
   2 Reduced glutathione + NADP+ <-> Oxidized glutathione + H+ + NADPH  (cytosol)
   Genes: ECTW11039_RS03830

8. Gamma-glutamyltransferase, EC 2.3.2.2
   L-cysteinylglycine + L-glutamate -> Reduced glutathione + H2O  (cytosol)
   Genes: ECTW11039_RS04215

Genes: ECTW11039_RS04215, ECTW11039_RS23705, ECTW11039_RS00195, ECTW11039_RS09985, ECTW11039_RS19335, ECTW11039_RS23220, ECTW11039_RS19955, ECTW11039_RS0126935, ECTW11039_RS08980, ECTW11039_RS24900, ECTW11039_RS08400, ECTW11039_RS13895, ECTW11039_RS03830, ECTW11039_RS07030

Subsystem: Glutathione metabolism